Cardiolipin Biosynthesis CL(i-14:0/i-16:0/a-21:0/a-25:0) (SMP0063032, PW063991)

Organism: Homo sapiens
Category: Disease

Description
Cardiolipin (CL) is an important component of the inner mitochondrial membrane where it constitutes about 20% of the total lipid composition. It is essential for the optimal function of numerous enzymes that are involved in mitochondrial energy metabolism. (Wikipedia) Cardiolipin biosynthesis occurs mainly in the mitochondria, but there also exists an alternative synthesis route for CDP-diacylglycerol that takes place in the endoplasmic reticulum. This second route may supplement this pathway. All membrane-localized enzymes are coloured dark green in the image. First, dihydroxyacetone phosphate (or glycerone phosphate) from glycolysis is used by the cytosolic enzyme glycerol-3-phosphate dehydrogenase [NAD(+)] to synthesize sn-glycerol 3-phosphate. Second, the mitochondrial outer membrane enzyme glycerol-3-phosphate acyltransferase esterifies an acyl-group to the sn-1 position of sn-glycerol 3-phosphate to form 1-acyl-sn-glycerol 3-phosphate (lysophosphatidic acid or LPA). Third, the enzyme 1-acyl-sn-glycerol-3-phosphate acyltransferase converts LPA into phosphatidic acid (PA or 1,2-diacyl-sn-glycerol 3-phosphate) by esterifying an acyl-group to the sn-2 position of the glycerol backbone. PA is then transferred to the inner mitochondrial membrane to continue cardiolipin synthesis. Fourth, magnesium-dependent phosphatidate cytidylyltransferase catalyzes the conversion of PA into CDP-diacylglycerol. Fifth, CDP-diacylglycerol--glycerol-3-phosphate 3-phosphatidyltransferase synthesizes phosphatidylglycerophosphate (PGP). Sixth, phosphatidylglycerophosphatase and protein-tyrosine phosphatase dephosphorylates PGP to form phosphatidylglycerol (PG). Last, cardiolipin synthase catalyzes the synthesis of cardiolipin by transferring a phosphatidyl group from a second CDP-diacylglycerol to PG. It requires a divalent metal cation cofactor. Newly synthesized cardiolipins undergo remodeling, a process carried out by the enzyme tafazzin. A mutated tafazzin gene disrupts this post-synthetic remodeling and causes Barth syndrome (BTHS), an X-linked human disease (PMID: 16973164). BTHS patients seem to lack acyl specificity and consequently, many potential cardiolipin species can exist (PMID: 16226238).

Reactions and transport
1. NADH + Dihydroxyacetone phosphate + Hydrogen Ion => NAD + Glycerol 3-phosphate; enzyme: Glycerol-3-phosphate dehydrogenase [NAD(+)], cytoplasmic (GPD1)
2. Isotetradecanoyl-CoA + Glycerol 3-phosphate => Coenzyme A + LPA(i-14:0/0:0); enzyme: Glycerol-3-phosphate acyltransferase 1, mitochondrial (GPAM)
3. LPA(i-14:0/0:0) + Isohexadecanoyl-CoA => Coenzyme A + PA(i-14:0/i-16:0); enzyme: 1-acyl-sn-glycerol-3-phosphate acyltransferase epsilon (AGPAT5)
4. Cytidine triphosphate + PA(i-14:0/i-16:0) => CDP-DG(i-14:0/i-16:0) + Pyrophosphate; enzyme: Phosphatidate cytidylyltransferase 2 (CDS2); EC 2.7.7.41
5. CDP-DG(i-14:0/i-16:0) + Glycerol 3-phosphate => Cytidine monophosphate + PGP(i-14:0/i-16:0); enzyme: CDP-diacylglycerol--glycerol-3-phosphate 3-phosphatidyltransferase, mitochondrial (PGS1); EC 2.7.8.5
6. Water + PGP(i-14:0/i-16:0) => PG(i-14:0/i-16:0) + Phosphate; enzyme: Phosphatidylglycerophosphatase and protein-tyrosine phosphatase 1 (PTPMT1)
7. CDP-DG(a-21:0/a-25:0) + PG(i-14:0/i-16:0) => Cytidine monophosphate + CL(i-14:0/i-16:0/a-21:0/a-25:0); enzyme: Cardiolipin synthase (CRLS1)

Linked pathways
Glycolysis via Dihydroxyacetone phosphate

Proteins
Phosphatidate cytidylyltransferase 2 (CDS2, O95674); Cardiolipin synthase (CRLS1, Q9UJA2); CDP-diacylglycerol--glycerol-3-phosphate 3-phosphatidyltransferase, mitochondrial (PGS1, Q32NB8); Glycerol-3-phosphate acyltransferase 1, mitochondrial (GPAM, Q9HCL2); Glycerol-3-phosphate dehydrogenase [NAD(+)], cytoplasmic (GPD1, P21695); Phosphatidylglycerophosphatase and protein-tyrosine phosphatase 1 (PTPMT1, Q8WUK0); 1-acyl-sn-glycerol-3-phosphate acyltransferase epsilon (AGPAT5, Q9NUQ2)

Metabolites
CDP-DG(a-21:0/a-25:0); CDP-DG(i-14:0/i-16:0); CL(i-14:0/i-16:0/a-21:0/a-25:0); Coenzyme A; Cytidine monophosphate; Cytidine triphosphate; Dihydroxyacetone phosphate; Glycerol 3-phosphate; Hydrogen Ion; Isohexadecanoyl-CoA; Isotetradecanoyl-CoA; LPA(i-14:0/0:0); NAD; NADH; PA(i-14:0/i-16:0); PG(i-14:0/i-16:0); PGP(i-14:0/i-16:0); Phosphate; Pyrophosphate; Water

References
PMID 16678169, PMID 21173190, PMID 22409430, PMID 18238778, PMID 16460752, PMID 24549054, PMID 7772607, PMID 14702039, PMID 17974005